Alanine, aspartate and glutamate metabolism in an organism or community that the file does not name
Subsystem of Prevotella ruminicola (ewi-byte/CowmunityModel), a genome-scale metabolic model of an organism or community that the file does not name. It holds 15 reactions and 14 genes.
The model file names no subsystems; reactions are grouped by the subsystem or pathway that their identifiers have in BiGG, VMH, KEGG or MetaCyc, so a group may be only a fragment of its pathway.

- H2O + 2 ATP + CO2 + NH3 ⇌ 2 ADP + Phosphate + 3 H+ + Carbamoylphosphate in the cytosol_0. Carbon dioxide ammonia ligase ADP forming carbamate phosphorylating (EC 6.3.4.16, 6.3.4.16-), encoded by fig|81582.3.peg.491.
- H2O + 2-Oxoglutaramate ⇌ NH3 + 2-Oxoglutarate in the cytosol_0. 2-Oxoglutaramate amidohydrolase (EC 3.5.1.-, 3.5.1.111, 3.5.1.3), encoded by fig|81582.3.peg.1684.
- L-Glutamate + NAD + H2O ⇌ 2-Oxoglutarate + NADH + NH3 + H+ in the cytosol_0. L-Glutamate:NAD+ oxidoreductase (deaminating) (EC 1.4.1.2, 1.4.1.3, 1.4.1.4), no gene assigned.
- L-Alanine + 2-Oxoglutarate ⇌ Pyruvate + L-Glutamate in the cytosol_0. L-Alanine:2-oxoglutarate aminotransferase (EC 2.6.1.2), no gene assigned.
- H2O + NAD + L-Alanine ⇌ NADH + NH3 + Pyruvate + H+ in the cytosol_0. L-Alanine:NAD+ oxidoreductase (deaminating) (EC 1.4.1.1), encoded by fig|81582.3.peg.1125.
- ATP + NH3 + L-Glutamate → ADP + Phosphate + L-Glutamine + H+ in the cytosol_0. L-Glutamate:ammonia ligase (ADP-forming) (EC 6.3.1.2), encoded by fig|81582.3.peg.483 or fig|81582.3.peg.363.
- H2O + ATP + L-Aspartate + L-Glutamine → PPi + AMP + L-Glutamate + 2 H+ + L-Asparagine in the cytosol_0. L-aspartate:L-glutamine amido-ligase (AMP-forming) (EC 6.3.5.4), encoded by fig|81582.3.peg.493.
- L-Glutamate + H+ → CO2 + GABA in the cytosol_0. L-glutamate 1-carboxy-lyase (4-aminobutanoate-forming) (EC 4.1.1.15), no gene assigned.
- 2-Oxoglutarate + L-Aspartate ⇌ L-Glutamate + Oxaloacetate in the cytosol_0. L-Aspartate:2-oxoglutarate aminotransferase (EC 2.6.1.1), encoded by fig|81582.3.peg.332 or fig|81582.3.peg.1709 or fig|81582.3.peg.1812 or fig|81582.3.peg.979.
- H2O + 2-Oxosuccinamate ⇌ NH3 + Oxaloacetate in the cytosol_0. 2-Oxosuccinamate amidohydrolase (EC 3.5.1.-, 3.5.1.3), encoded by fig|81582.3.peg.1684.
- H2O + O2 + L-Aspartate → NH3 + H2O2 + Oxaloacetate in the cytosol_0. L-Aspartic acid:oxygen oxidoreductase (deaminating) (EC 1.4.3.16, 1.4.3.2), encoded by fig|81582.3.peg.1036.
- ATP + NH3 + L-Aspartate → PPi + AMP + 2 H+ + L-Asparagine in the cytosol_0. L-Aspartate:ammonia ligase (AMP-forming) (EC 6.3.1.1, 6.3.5.4), encoded by fig|81582.3.peg.757.
- L-Aspartate ⇌ Fumarate + NH3 in the cytosol_0. L-Aspartate ammonia-lyase (EC 3.5.1.38, 4.3.1.1), no gene assigned.
- L-Argininosuccinate ⇌ L-Arginine + Fumarate in the cytosol_0. 2 Nomega L argininosuccinate arginine lyase fumarate forming (EC 4.3.2.1), encoded by fig|81582.3.peg.1352.
- ATP + L-Aspartate + Citrulline ⇌ PPi + AMP + 2 H+ + L-Argininosuccinate in the cytosol_0. L-Citrulline:L-aspartate ligase (AMP-forming) (EC 6.3.4.5), encoded by fig|81582.3.peg.560.